One subsystem of Path2Models BMID000000141013, a genome-scale metabolic model of Yersinia pestis bv. Antiqua (strain Antiqua): 2 reactions and 2 genes.
The model assigns no subsystems; reactions are grouped by the KEGG pathway of their KEGG reaction, so a group may be only a fragment of its pathway. Arrows are two-way because the pipeline did not curate directions.

reaction | equation | compartment | EC | gene rule | PMID
1-hydroxymethylnaphthalene:NAD+ oxidoreductase | H(+) + NADH(2-) + 1-naphthaldehyde <-> (1-naphthyl)methanol + NAD(+) | intracellular | 1.1.1.1 | YPA_0797 or YPA_1537 | -
(2-naphthyl)methanol:NAD+ oxidoreductase | H(+) + NADH(2-) + 2-naphthaldehyde <-> (2-naphthyl)methanol + NAD(+) | intracellular | 1.1.1.1, 1.1.1.90 | YPA_0797 or YPA_1537 | -

Genes: YPA_0797, YPA_1537

Subsystem: Naphthalene degradation